model_red (coltonlloyd/OptAux): Alternate Carbon Metabolism
Organism: Escherichia coli str. K-12 substr. MG1655
176 reactions and 169 genes.

1. 3-hydroxycinnamate hydroxylase, EC 1.14.13.127
   O2 + H+ + NADH + 3-hydroxycinnamic acid => H2O + 2,3-dihydroxicinnamic acid + NAD+  (cytosol)
   Genes: mhpA [b0347]

2. 2,3-dihydroxycinnamate 1,2-dioxygenase, EC 1.13.11.16
   O2 + 2,3-dihydroxicinnamic acid => 2-hydroxy-6-ketononatrienedioate + H+  (cytosol)
   Genes: mhpB [b0348]

3. 2-hydroxy-6-ketononotrienedioate hydrolase, EC 3.7.1.14
   H2O + 2-hydroxy-6-ketononatrienedioate => H+ + Fumarate + 2-Oxopent-4-enoate  (cytosol)
   Genes: mhpC [b0349]

4. 2-oxopent-4-enoate hydratase, EC 4.2.1.80
   H2O + 2-Oxopent-4-enoate => 4-Hydroxy-2-oxopentanoate  (cytosol)
   Genes: mhpD [b0350]

5. 4-hydroxy-2-oxopentanoate aldolase, EC 4.1.2, 4.1.2.n4, 4.1.3.39
   4-Hydroxy-2-oxopentanoate => Acetaldehyde + Pyruvate  (cytosol)
   Genes: mhpE [b0352]

6. Aldehyde dehydrogenase (acetaldehyde, NAD), EC 1.2.1.3, 1.2.1.5
   H2O + Acetaldehyde + NAD+ => 2 H+ + Acetate + NADH  (cytosol)
   Genes: puuC [b1300]

7. Aldehyde dehydrogenase (acetaldehyde, NADP), EC 1.2.1.-, 1.2.1.4, 1.2.1.5
   H2O + NADP+ + Acetaldehyde => NADPH + 2 H+ + Acetate  (cytosol)
   Genes: aldB [b3588]

8. 2-dehydro-3-deoxy-6-phosphogalactonate aldolase, EC 4.1.2.21, 4.1.2.55
   2-Dehydro-3-deoxy-D-galactonate 6-phosphate <=> Pyruvate + Glyceraldehyde 3-phosphate  (cytosol)
   Genes: dgoA [b4477]

9. Tagatose-bisphosphate aldolase, EC 4.1.2.40
   D-Tagatose 1,6-biphosphate <=> Dihydroxyacetone phosphate + Glyceraldehyde 3-phosphate  (cytosol)
   Genes: (kbaZ [b3132] and kbaY [b3137]) or (gatZ [b2095] and gatY [b2096])

10. L-fuculose 1-phosphate aldolase, EC 4.1.2.17
   L-Fuculose 1-phosphate <=> Dihydroxyacetone phosphate + L-Lactaldehyde  (cytosol)
   Genes: ygbL [b2738] or fucA [b2800]

11. Glycerol-3-phosphate dehydrogenase (NADP), EC 1.1.1.94
   Glycerol 3-phosphate + NADP+ <=> Dihydroxyacetone phosphate + NADPH + H+  (cytosol)
   Genes: gpsA [b3608]

12. Rhamnulose-1-phosphate aldolase, EC 4.1.2.19
   L-Rhamnulose 1-phosphate <=> Dihydroxyacetone phosphate + L-Lactaldehyde  (cytosol)
   Genes: rhaD [b3902]

13. Lactaldehyde dehydrogenase, EC 1.2.1.22
   H2O + L-Lactaldehyde + NAD+ => L-Lactate + 2 H+ + NADH  (cytosol)
   Genes: aldA [b1415]

14. Lacaldehyde reductase (S-propane-1,2-diol forming), EC 1.1.1.77
   L-Lactaldehyde + NADH + H+ <=> (S)-Propane-1,2-diol + NAD+  (cytosol)
   Genes: fucO [b2799]

15. Methylisocitrate lyase, EC 4.1.3.30
   Methylisocitrate <=> Pyruvate + Succinate  (cytosol)
   Genes: prpB [b0331]

16. Propanoyl-CoA: succinate CoA-transferase, EC 2.8.3.1
   Succinate + Propanoyl-CoA => Propionate (n-C3:0) + Succinyl-CoA  (cytosol)
   Genes: scpC [b2920]

17. Acetate-CoA ligase (ADP-forming), EC 6.2.1.13
   ATP + Propionate (n-C3:0) + CoA => Propanoyl-CoA + ADP + Phosphate  (cytosol)
   Genes: acs [b4069]

18. 2-methylcitrate synthase, EC 2.3.3.5
   H2O + Propanoyl-CoA + Oxaloacetate => 2-Methylcitrate + CoA + H+  (cytosol)
   Genes: prpC [b0333]

19. 2-methylcitrate dehydratase, EC 4.2.1.79
   2-Methylcitrate => Cis-2-Methylaconitate + H2O  (cytosol)
   Genes: prpD [b0334]

20. 2-methylisocitrate dehydratase, EC 4.2.1.99
   H2O + Cis-2-Methylaconitate <=> Methylisocitrate  (cytosol)
   Genes: acnB [b0118]

21. Phosphate acetyltransferase, EC 2.3.1.222, 2.3.1.8
   Phosphate + Propanoyl-CoA => CoA + Propanoyl phosphate  (cytosol)
   Genes: pta [b2297]

22. Propionate kinase, EC 2.7.2.15
   ADP + Propanoyl phosphate <=> Propionate (n-C3:0) + ATP  (cytosol)
   Genes: tdcD [b3115]

23. Methylmalonyl-CoA mutase
   Succinyl-CoA => (S)-Methylmalonyl-CoA  (cytosol)
   Genes: scpA [b2917]

24. Methylmalonyl-CoA decarboxylase, EC 4.1.1.41, 4.1.1.9
   (S)-Methylmalonyl-CoA + H+ => CO2 + Propanoyl-CoA  (cytosol)
   Genes: scpB [b2919]

25. 3-(3-hydroxy-phenyl)propionate hydroxylase, EC 1.14.13.127
   O2 + 3-(3-hydroxy-phenyl)propionate + H+ + NADH => H2O + NAD+ + 3-(2,3-Dihydroxyphenyl)propanoate  (cytosol)
   Genes: mhpA [b0347]

26. 2,3-dihydroxypheylpropionate 1,2-dioxygenase, EC 1.13.11.16
   3-(2,3-Dihydroxyphenyl)propanoate + O2 => 2-Hydroxy-6-oxonona-2,4-diene-1,9-dioate + H+  (cytosol)
   Genes: mhpB [b0348]

27. 2-hydroxy-6-ketonona-2,4-dienedioic acid hydrolase, EC 3.7.1.14
   2-Hydroxy-6-oxonona-2,4-diene-1,9-dioate + H2O => Succinate + H+ + 2-Oxopent-4-enoate  (cytosol)
   Genes: mhpC [b0349]

28. 5-dehydro-D-gluconate reductase, EC 1.1.1, 1.1.1.69
   NADPH + 5-Dehydro-D-gluconate + H+ <=> D-Gluconate + NADP+  (cytosol)
   Genes: idnO [b4266]

29. Gluconokinase, EC 2.7.1.12
   D-Gluconate + ATP => 6-Phospho-D-gluconate + H+ + ADP  (cytosol)
   Genes: idnK [b4268] or gntK [b3437]

30. Arabinose-5-phosphate isomerase, EC 5.3.1.13
   D-Ribulose 5-phosphate <=> D-Arabinose 5-phosphate  (cytosol)
   Genes: kdsD [b3197] or gutQ [b2708]

31. Alpha-amylase
   1,4-alpha-D-glucan => Maltohexaose  (cytosol)
   Genes: amyA [b1927]

32. Amylomaltase (maltohexaose), EC 2.4.1.25
   Maltose + Maltohexaose => D-Glucose + Maltoheptaose  (cytosol)
   Genes: malQ [b3416]

33. Xylose isomerase, EC 5.3.1.5
   D-Glucose <=> D-Fructose  (cytosol)
   Genes: xylA [b3565]

34. Hexokinase (D-fructose:ATP), EC 2.7.1.1, 2.7.1.4
   D-Fructose + ATP => ADP + H+ + D-Fructose 6-phosphate  (cytosol)
   Genes: mak [b0394]

35. Allulose 6-phosphate epimerase, EC 5.1.3, 5.1.3.-
   Allulose 6-phosphate <=> D-Fructose 6-phosphate  (cytosol)
   Genes: alsE [b4085]

36. D-fructose 6-phosphate phosphatase
   H2O + D-Fructose 6-phosphate => Phosphate + D-Fructose  (cytosol)
   Genes: ybiV [b0822]

37. Mannitol-1-phosphate 5-dehydrogenase, EC 1.1.1.17
   D-Mannitol 1-phosphate + NAD+ <=> H+ + NADH + D-Fructose 6-phosphate  (cytosol)
   Genes: mtlD [b3600]

38. Mannose-6-phosphate isomerase, EC 5.3.1.8
   D-Mannose 6-phosphate <=> D-Fructose 6-phosphate  (cytosol)
   Genes: manA [b1613]

39. Sorbitol-6-phosphate dehydrogenase, EC 1.1.1.140
   NAD+ + D-Sorbitol 6-phosphate <=> NADH + H+ + D-Fructose 6-phosphate  (cytosol)
   Genes: srlD [b2705]

40. Maltodextrin glucosidase (maltoheptaose), EC 3.2.1.20
   H2O + Maltoheptaose => D-Glucose + Maltohexaose  (cytosol)
   Genes: malZ [b0403]

41. Maltodextrin glucosidase (maltohexaose), EC 3.2.1.20
   H2O + Maltohexaose => Maltopentaose + D-Glucose  (cytosol)
   Genes: malZ [b0403]

42. Amylomaltase (maltopentaose), EC 2.4.1.25
   Maltopentaose + Maltose => D-Glucose + Maltohexaose  (cytosol)
   Genes: malQ [b3416]

43. Maltodextrin phosphorylase (maltohexaose), EC 2.4.1.1
   Phosphate + Maltohexaose <=> Maltopentaose + D-Glucose 1-phosphate  (cytosol)
   Genes: malP [b3417]

44. Maltodextrin phosphorylase (maltopentaose), EC 2.4.1.1
   Maltopentaose + Phosphate <=> D-Glucose 1-phosphate + Maltotetraose  (cytosol)
   Genes: malP [b3417]

45. Maltodextrin phosphorylase (maltoheptaose), EC 2.4.1.1
   Phosphate + Maltoheptaose <=> Maltohexaose + D-Glucose 1-phosphate  (cytosol)
   Genes: malP [b3417]

46. Phosphoglucomutase, EC 5.4.2.2, 5.4.2.5, 5.4.2.8
   D-Glucose 1-phosphate <=> D-Glucose 6-phosphate  (cytosol)
   Genes: yqaB [b2690] or pgm [b0688]

47. Fructoselysine phosphate deglycase
   H2O + Fructoselysine Phosphate <=> D-Glucose 6-phosphate + L-Lysine  (cytosol)
   Genes: frlB [b3371]

48. Alpha,alpha-trehalose-phosphate synthase (UDP-forming), EC 2.4.1.15
   D-Glucose 6-phosphate + UDPglucose => Alpha,alpha'-Trehalose 6-phosphate + UDP + H+  (cytosol)
   Genes: otsA [b1896]

49. Trehalose-6-phosphate hydrolase, EC 3.2.1.122, 3.2.1.93
   Alpha,alpha'-Trehalose 6-phosphate + H2O => D-Glucose + D-Glucose 6-phosphate  (cytosol)
   Genes: treC [b4239]

50. Trehalose-phosphatase, EC 3.1.3.12
   Alpha,alpha'-Trehalose 6-phosphate + H2O => Trehalose + Phosphate  (cytosol)
   Genes: otsB [b1897]

51. Alpha,alpha-trehalase, EC 3.2.1.28
   Trehalose + H2O => 2 D-Glucose  (cytosol)
   Genes: treF [b3519]

52. UDPglucose--hexose-1-phosphate uridylyltransferase, EC 2.7.7.12
   UDPglucose + Alpha-D-Galactose 1-phosphate <=> UDPgalactose + D-Glucose 1-phosphate  (cytosol)
   Genes: galT [b0758]

53. UDPglucose 4-epimerase, EC 5.1.3.2
   UDPglucose <=> UDPgalactose  (cytosol)
   Genes: galE [b0759]

54. Amylomaltase (maltotetraose), EC 2.4.1.25
   Maltose + Maltotetraose => D-Glucose + Maltopentaose  (cytosol)
   Genes: malQ [b3416]

55. Maltodextrin glucosidase (maltopentaose), EC 3.2.1.20, 3.2.1.74
   Maltopentaose + H2O => D-Glucose + Maltotetraose  (cytosol)
   Genes: malZ [b0403]

56. Maltodextrin glucosidase (maltotetraose)
   H2O + Maltotetraose => D-Glucose + Maltotriose  (cytosol)
   Genes: malZ [b0403]

57. Amylomaltase (maltotriose), EC 2.4.1.25
   Maltose + Maltotriose => D-Glucose + Maltotetraose  (cytosol)
   Genes: malQ [b3416]

58. Maltodextrin glucosidase (maltotriose), EC 3.2.1.20
   H2O + Maltotriose => D-Glucose + Maltose  (cytosol)
   Genes: malZ [b0403]

59. Alpha-amylase (periplasm)
   1,4-alpha-D-glucan => Maltohexaose  (periplasm)
   Genes: malS [b3571]

60. N-acetylmuramate 6-phosphate hydrolase, EC 4.2.1.126
   H2O + N-acetylmuramate 6-phosphate => N-Acetyl-D-glucosamine 6-phosphate + D-Lactate  (cytosol)
   Genes: murQ [b2428]

61. N-acetylglucosamine-6-phosphate deacetylase, EC 3.5.1.25
   N-Acetyl-D-glucosamine 6-phosphate + H2O => D-Glucosamine 6-phosphate + Acetate  (cytosol)
   Genes: nagA [b0677]

62. Glucosamine-6-phosphate deaminase, EC 3.5.99.6
   D-Glucosamine 6-phosphate + H2O => Ammonium + D-Fructose 6-phosphate  (cytosol)
   Genes: nagB [b0678]

63. N-acetylmannosamine 6-phosphate epimerase, EC 5.1.3.9
   N-Acetyl-D-mannosamine 6-phosphate <=> N-Acetyl-D-glucosamine 6-phosphate  (cytosol)
   Genes: nanE [b3223]

64. N-Acetylneuraminate lyase, EC 4.1.3.3
   N-Acetylneuraminate => Pyruvate + N-Acetyl-D-mannosamine  (cytosol)
   Genes: nanA [b3225]

65. N-acetyl-D-mannosamine kinase, EC 2.7.1.60
   N-Acetyl-D-mannosamine + ATP => N-Acetyl-D-mannosamine 6-phosphate + H+ + ADP  (cytosol)
   Genes: nanK [b3222]

66. Adenosine hydrolase, EC 3.2.2.1, 3.2.2.7, 3.2.2.8
   H2O + Adenosine => Adenine + D-Ribose  (cytosol)
   Genes: rihC [b0030]

67. Ribokinase, EC 2.7.1.15
   ATP + D-Ribose => Alpha-D-Ribose 5-phosphate + H+ + ADP  (cytosol)
   Genes: rbsK [b3752]

68. Phosphopentomutase, EC 5.4.2, 5.4.2.2, 5.4.2.7
   Alpha-D-Ribose 1-phosphate <=> Alpha-D-Ribose 5-phosphate  (cytosol)
   Genes: yhfW [b3380] or deoB [b4383]

69. Ribose 5-phosphate phosphatase
   H2O + Alpha-D-Ribose 5-phosphate => Phosphate + D-Ribose  (cytosol)
   Genes: ybiV [b0822]

70. Alcohol dehydrogenase (glycerol), EC 1.1.1.21, 1.1.1.72
   NADH + H+ + D-Glyceraldehyde <=> Glycerol + NAD+  (cytosol)
   Genes: frmA [b0356]

71. Glycerol dehydrogenase, EC 1.1.1.6
   NAD+ + Glycerol => Dihydroxyacetone + NADH + H+  (cytosol)
   Genes: gldA [b3945]

72. Dihydroxyacetone phosphotransferase, EC 2.7.1.121
   Phosphoenolpyruvate + Dihydroxyacetone => Pyruvate + Dihydroxyacetone phosphate  (cytosol)
   Genes: dhaK [b1200] and dhaL [b1199] and dhaM [b1198] and ptsH [b2415] and ptsI [b2416]

73. Glycerol kinase, EC 2.7.1.30
   ATP + Glycerol => H+ + Glycerol 3-phosphate + ADP  (cytosol)
   Genes: glpK [b3926]

74. Glycerol-3-phosphatase, EC 3.1.3.2, 3.1.3.21
   Glycerol 3-phosphate + H2O => Phosphate + Glycerol  (cytosol)
   Genes: ybiV [b0822]

75. Aldehyde dehydrogenase (phenylacetaldehyde, NAD), EC 1.2.1.39, 1.2.1.5
   H2O + NAD+ + Phenylacetaldehyde <=> Phenylacetic acid + 2 H+ + NADH  (cytosol)
   Genes: feaB [b1385]

76. Phenylacetate-CoA ligase, EC 6.2.1.30
   ATP + Phenylacetic acid + CoA => Diphosphate + Phenylacetyl-CoA + AMP  (cytosol)
   Genes: paaK [b1398]

77. Ring 1,2-phenylacetyl-CoA epoxidase (NADPH)
   O2 + NADPH + Phenylacetyl-CoA + H+ => H2O + NADP+ + Ring 1,2-epoxyphenylacetyl-CoA  (cytosol)
   Genes: paaA [b1388] and paaB [b1389] and paaC [b1390] and paaD [b1391] and paaE [b1392]

78. Ring 1,2-epoxyphenylacetyl-CoA isomerase (oxepin-CoA forming)
   Ring 1,2-epoxyphenylacetyl-CoA <=> 2-oxepin-2(3H)-ylideneacetyl-CoA  (cytosol)
   Genes: paaG [b1394]

79. Oxepin-CoA hydrolase/ 3-oxo-5,6-dehydrosuberyl-CoA semialdehyde dehydrogenase (NADP+)
   2 H2O + NADP+ + 2-oxepin-2(3H)-ylideneacetyl-CoA => NADPH + 3-oxo-5,6-dehydrosuberyl-CoA + 2 H+  (cytosol)
   Genes: paaZ [b1387]

80. 3-oxo-5,6-dehydrosuberyl-CoA thiolase, EC 2.3.1.223
   3-oxo-5,6-dehydrosuberyl-CoA + CoA => 2,3-dehydroadipyl-CoA + Acetyl-CoA  (cytosol)
   Genes: paaG [b1394] and paaJ [b1397]

81. 2,3-dehydroadipyl-CoA hydratase, EC 4.2.1.17
   H2O + 2,3-dehydroadipyl-CoA <=> (3S)-3-Hydroxyadipyl-CoA  (cytosol)
   Genes: paaF [b1393]

82. 3-hydroxyadipyl-CoA dehydrogenase (NAD+), EC 1.1.1.157, 1.1.1.35
   (3S)-3-Hydroxyadipyl-CoA + NAD+ <=> NADH + H+ + 3-Oxoadipyl-CoA  (cytosol)
   Genes: paaH [b1395]

83. 3-oxoadipyl-CoA thiolase, EC 2.3.1.16, 2.3.1.174
   CoA + 3-Oxoadipyl-CoA => Succinyl-CoA + Acetyl-CoA  (cytosol)
   Genes: paaJ [b1397]

84. Acetyl-CoA:acetoacetyl-CoA transferase, EC 2.8.3.8, 2.8.3.9
   Acetoacetate + Acetyl-CoA => Acetoacetyl-CoA + Acetate  (cytosol)
   Genes: atoD [b2221] and atoA [b2222]

85. Acetyl-CoA:butyrate-CoA transferase, EC 2.8.3.8
   Butyrate (n-C4:0) + Acetyl-CoA => Butanoyl-CoA + Acetate  (cytosol)
   Genes: atoD [b2221] and atoA [b2222]

86. Acetyl-CoA:hexanoate-CoA transferase, EC 2.8.3.8
   Hexanoate (n-C6:0) + Acetyl-CoA => Hexanoyl-CoA (n-C6:0CoA) + Acetate  (cytosol)
   Genes: atoD [b2221] and atoA [b2222]

87. Aldehyde dehydrogenase (propanal, NADP)
   H2O + NADP+ + Propanal => NADPH + Propionate (n-C3:0) + 2 H+  (cytosol)
   Genes: aldB [b3588]

88. Aldehyde dehydrogenase (butanal, NAD)
   H2O + Butanal + NAD+ => Butyrate (n-C4:0) + 2 H+ + NADH  (cytosol)

89. Allose kinase, EC 2.7.1.55
   D-Allose + ATP => D-Allose 6-phosphate + H+ + ADP  (cytosol)
   Genes: alsK [b4084]

90. Allose 6-phosphate isomerase, EC 5.3.1.6
   D-Allose 6-phosphate <=> Allulose 6-phosphate  (cytosol)
   Genes: rpiB [b4090]

91. Allantoate amidohydrolase, EC 3.5.3.9
   Allantoate + 2 H2O + 2 H+ => (-)-Ureidoglycolate + CO2 + 2 Ammonium  (cytosol)
   Genes: allC [b0516]

92. Ureidoglycolate dehydrogenase, EC 1.1.1.154, 1.1.1.350
   (-)-Ureidoglycolate + NAD+ => NADH + Oxalureate + H+  (cytosol)
   Genes: allD [b0517]

93. Altronate hydrolase, EC 4.2.1.7
   D-Altronate => H2O + 2-Dehydro-3-deoxy-D-gluconate  (cytosol)
   Genes: uxaA [b3091]

94. 2-dehydro-3-deoxygluconokinase, EC 2.7.1.178, 2.7.1.45
   2-Dehydro-3-deoxy-D-gluconate + ATP => ADP + 2-Dehydro-3-deoxy-D-gluconate 6-phosphate + H+  (cytosol)
   Genes: kdgK [b3526]

95. L-arabinose isomerase, EC 5.3.1.4, 5.3.1.5
   L-Arabinose <=> L-Ribulose  (cytosol)
   Genes: araA [b0062]

96. L-ribulokinase (L-ribulose), EC 2.7.1.16
   L-Ribulose + ATP => H+ + ADP + L-Ribulose 5-phosphate  (cytosol)
   Genes: araB [b0063]

97. L-ribulose-phosphate 4-epimerase, EC 5.1.3.4
   L-Ribulose 5-phosphate <=> D-Xylulose 5-phosphate  (cytosol)
   Genes: ulaF [b4198] or sgbE [b3583] or araD [b0061]

98. L-ascorbate 6-phosphate lactonase, EC 3.1.1, 3.1.1.-
   H2O + L-ascorbate-6-phosphate => 3-keto-L-gulonate-6-phosphate + H+  (cytosol)
   Genes: ulaG [b4192]

99. 3-keto-L-gulonate 6-phosphate decarboxylase, EC 4.1.1.85
   3-keto-L-gulonate-6-phosphate + H+ => L-Xylulose 5-phosphate + CO2  (cytosol)
   Genes: ulaD [b4196] or sgbH [b3581]

100. L-xylulose 5-phosphate 3-epimerase, EC 5.-.-.-, 5.1.3.22
   L-Xylulose 5-phosphate => L-Ribulose 5-phosphate  (cytosol)
   Genes: ulaE [b4197]

101. Cytidine hydrolase, EC 3.2.2.3, 3.2.2.8
   Cytidine + H2O => Cytosine + D-Ribose  (cytosol)
   Genes: rihB [b2162] or rihA [b0651] or rihC [b0030]

102. 2,3-diaminopropionate amonnia lyase, EC 4.3.1.15
   H2O + 2,3-diaminopropionate => Pyruvate + 2 Ammonium  (cytosol)
   Genes: ygeX [b2871]

103. Diacetylchitobiose-6-phosphate hydrolase
   H2O + Diacetylchitobiose-6-phosphate => N-Acetyl-D-glucosamine + N-Acetyl-D-glucosamine 6-phosphate  (cytosol)
   Genes: chbF [b1734]

104. D(-)-tartrate dehydratase, EC 4.2.1.81
   D-tartrate => H2O + Oxaloacetate  (cytosol)
   Genes: fumB [b4122]

105. L-fucose isomerase, EC 5.3.1.3
   L-Fucose <=> L-fuculose  (cytosol)
   Genes: fucI [b2802]

106. L-fuculokinase, EC 2.7.1.51
   ATP + L-fuculose => ADP + L-Fuculose 1-phosphate + H+  (cytosol)
   Genes: fucK [b2803]

107. Beta-fructofuranosidase, EC 3.2.1.26
   Sucrose 6-phosphate + H2O => D-Glucose 6-phosphate + D-Fructose  (cytosol)

108. Fructose-1-phosphate kinase, EC 2.7.1.56
   D-Fructose 1-phosphate + ATP => H+ + ADP + D-Fructose 1,6-bisphosphate  (cytosol)
   Genes: fruK [b2168]

109. Fructoselysine 3-epimerase
   Psicoselysine <=> Fructoselysine  (cytosol)
   Genes: frlC [b4474]

110. Fructoselysine Kinase
   Fructoselysine + ATP => H+ + Fructoselysine Phosphate + ADP  (cytosol)
   Genes: frlD [b3374]

111. Glycerol-2-phosphate phosphatase, EC 3.1.3.19
   H2O + Glycerol 2-phosphate => Phosphate + Glycerol  (cytosol)
   Genes: suhB [b2533]

112. Glycerol 2-phosphate phosphatase (periplasmic), EC 3.1.3.19
   H2O + Glycerol 2-phosphate => Phosphate + Glycerol  (periplasm)
   Genes: aphA [b4055]

113. Galactarate dehydratase, EC 4.2.1.42
   D-Galactarate => H2O + 5-Dehydro-4-deoxy-D-glucarate  (cytosol)
   Genes: garD [b3128]

114. 5-dehydro-4-deoxyglucarate aldolase, EC 4.1.2.20
   5-Dehydro-4-deoxy-D-glucarate => Pyruvate + 2-Hydroxy-3-oxopropanoate  (cytosol)
   Genes: garL [b3126]

115. Hydroxypyruvate isomerase, EC 5.3.1.22
   Hydroxypyruvate <=> 2-Hydroxy-3-oxopropanoate  (cytosol)
   Genes: hyi [b0508]

116. Tartronate semialdehyde reductase, EC 1.1.1, 1.1.1.60
   NADH + H+ + 2-Hydroxy-3-oxopropanoate <=> (R)-Glycerate + NAD+  (cytosol)
   Genes: glxR [b0509] or garR [b3125]

117. L-galactonate oxidoreductase, EC 1.1.1.
   L-Galactonate + NAD+ => NADH + D-Tagaturonate + H+  (cytosol)
   Genes: lgoD [b4358]

118. Glucuronate isomerase (D-galacturonate), EC 5.3.1.12
   D-Galacturonate <=> D-Tagaturonate  (cytosol)
   Genes: uxaC [b3092]

119. Tagaturonate reductase, EC 1.1.1.58
   D-Altronate + NAD+ <=> NADH + D-Tagaturonate + H+  (cytosol)
   Genes: uxaB [b1521]

120. Galactonate dehydratase, EC 4.2.1.140, 4.2.1.6
   D-Galactonate => H2O + 2-Dehydro-3-deoxy-D-galactonate  (cytosol)
   Genes: dgoD [b4478]

121. 2-dehydro-3-deoxygalactonokinase, EC 2.7.1.178, 2.7.1.58
   ATP + 2-Dehydro-3-deoxy-D-galactonate => 2-Dehydro-3-deoxy-D-galactonate 6-phosphate + ADP + H+  (cytosol)
   Genes: dgoK [b3693]

122. Aldose-1-epimerase, EC 5.1.3.3
   Beta D-Galactose => D-Galactose  (periplasm)
   Genes: galM [b0756]

123. A-galactosidase (melibiose), EC 3.2.1.22
   H2O + Melibiose => D-Glucose + D-Galactose  (cytosol)
   Genes: melA [b4119]

124. Galactokinase, EC 2.7.1.6
   D-Galactose + ATP <=> ADP + H+ + Alpha-D-Galactose 1-phosphate  (cytosol)
   Genes: wcaK [b2045] or galK [b0757]

125. Glucarate dehydratase, EC 4.2.1.40
   D-Glucarate => H2O + 5-Dehydro-4-deoxy-D-glucarate  (cytosol)
   Genes: gudX [b2788] or gudD [b2787]

126. Galactitol-1-phosphate dehydrogenase, EC 1.1.1.251, 1.1.1.
   NAD+ + Galactitol 1-phosphate <=> NADH + D-Tagatose 6-phosphate + H+  (cytosol)
   Genes: gatD [b2091]

127. Phosphofructokinase, EC 2.7.1.11, 2.7.1.144, 2.7.1.56
   D-Tagatose 6-phosphate + ATP => D-Tagatose 1,6-biphosphate + H+ + ADP  (cytosol)
   Genes: pfkA [b3916]

128. Glycolate oxidase
   Glycolate + Ubiquinone-8 => Ubiquinol-8 + Glyoxylate  (cytosol)
   Genes: glcD [b2979] and glcF [b4467] and glcE [b4468]

129. Glycolate oxidase
   Glycolate + Menaquinone 8 => Glyoxylate + Menaquinol 8  (cytosol)
   Genes: glcD [b2979] and glcF [b4467] and glcE [b4468]

130. Glycolate oxidase
   Glycolate + 2-Demethylmenaquinone 8 => Glyoxylate + 2-Demethylmenaquinol 8  (cytosol)
   Genes: glcD [b2979] and glcF [b4467] and glcE [b4468]

131. Glucuronate isomerase (D-glucuronate), EC 5.3.1.12
   D-Glucuronate <=> D-Fructuronate  (cytosol)
   Genes: uxaC [b3092]

132. Mannonate oxidoreductase, EC 1.1.1.57
   NAD+ + D-Mannonate <=> D-Fructuronate + NADH + H+  (cytosol)
   Genes: uxuB [b4323]

133. Hydroxypyruvate reductase (NADH), EC 1.1.1.26, 1.1.1.29, 1.1.1.81
   Hydroxypyruvate + NADH + H+ => (R)-Glycerate + NAD+  (cytosol)
   Genes: ghrA [b1033] or ghrB [b3553]

134. Hydroxypyruvate reductase (NADPH), EC 1.1.1, 1.1.1.79, 1.1.1.81
   Hydroxypyruvate + NADPH + H+ => NADP+ + (R)-Glycerate  (cytosol)
   Genes: ghrA [b1033] or ghrB [b3553]

135. L-idonate 5-dehydrogenase, EC 1.1.1.264, 1.1.1.366
   5-Dehydro-D-gluconate + NADH + H+ <=> L-Idonate + NAD+  (cytosol)
   Genes: idnD [b4267]

136. L-indonate 5-dehydrogenase (NADP), EC 1.1.1.264
   5-Dehydro-D-gluconate + NADPH + H+ => L-Idonate + NADP+  (cytosol)
   Genes: idnD [b4267]

137. B-galactosidase, EC 3.2.1.108, 3.2.1.23
   Lactose + H2O => D-Glucose + D-Galactose  (cytosol)
   Genes: lacZ [b0344]

138. B-galactosidase, EC 3.2.1.108, 3.2.1.23
   H2O + Lactose => D-Galactose + D-Glucose  (periplasm)
   Genes: bglX [b2132]

139. Lyxose isomerase, EC 5.3.1.-
   L-Lyxose => L-Xylulose  (cytosol)
   Genes: rhaA [b3903]

140. L-xylulokinase, EC 2.7.1.53
   L-Xylulose + ATP => L-Xylulose 5-phosphate + H+ + ADP  (cytosol)
   Genes: araB [b0063] or lyxK [b3580]

141. Malate decarboxylating oxidoreductase (decarboxylating), EC 1.1.1.83
   D-Malate + NAD+ => Pyruvate + NADH + CO2  (cytosol)
   Genes: dmlA [b1800]

142. 2-O-alpha-mannosyl-6-phosphate-D-glycerate hydrolase, EC 3.2.1.170
   2(alpha-D-Mannosyl-6-phosphate)-D-glycerate + H2O => D-Mannose 6-phosphate + (R)-Glycerate  (cytosol)
   Genes: mngB [b0732]

143. Mannose 6-phosphate phosphatase
   H2O + D-Mannose 6-phosphate => Phosphate + D-Mannose  (cytosol)
   Genes: ybiV [b0822]

144. Hexokinase (D-mannose:ATP), EC 2.7.1.1, 2.7.1.7
   ATP + D-Mannose => H+ + D-Mannose 6-phosphate + ADP  (cytosol)

145. Phosphomannomutase, EC 5.4.2.8
   D-Mannose 1-phosphate <=> D-Mannose 6-phosphate  (cytosol)
   Genes: cpsG [b2048]

146. D-mannonate hydrolyase, EC 4.2.1.8
   D-Mannonate => H2O + 2-Dehydro-3-deoxy-D-gluconate  (cytosol)
   Genes: uxuA [b4322]

147. 2-Oxobutanoate formate lyase, EC 2.3.1, 2.3.1.54
   2-Oxobutanoate + CoA => Propanoyl-CoA + Formate  (cytosol)
   Genes: ((pflA [b0902] and pflB [b0903]) and grcA [b2579]) or (pflA [b0902] and pflB [b0903]) or (pflA [b0902] and tdcE [b3114])

148. Phytase (periplasm)
   6 H2O + Myo-Inositol hexakisphosphate => 6 Phosphate + Myo-Inositol  (periplasm)
   Genes: appA [b0980]

149. Phosphopentomutase 2 (deoxyribose), EC 5.4.2.7
   2-Deoxy-D-ribose 1-phosphate <=> 2-Deoxy-D-ribose 5-phosphate  (cytosol)
   Genes: deoB [b4383]

150. Deoxyribose-phosphate aldolase, EC 4.1.2.4
   2-Deoxy-D-ribose 5-phosphate => Acetaldehyde + Glyceraldehyde 3-phosphate  (cytosol)
   Genes: deoC [b4381]

151. Phenylpropanoate Dioxygenase, EC 1.14.12.19
   O2 + Phenylpropanoate + H+ + NADH => NAD+ + Cis-3-(3-carboxyethyl)-3,5-cyclohexadiene-1,2-diol  (cytosol)
   Genes: hcaE [b2538] and hcaF [b2539] and hcaC [b2540] and hcaD [b2542]

152. 2,3-dihydroxyphenylpropionate dehydrogenase, EC 1.3.1.87
   Cis-3-(3-carboxyethyl)-3,5-cyclohexadiene-1,2-diol + NAD+ => 3-(2,3-Dihydroxyphenyl)propanoate + NADH + H+  (cytosol)
   Genes: hcaB [b2541]

153. Ribose 1-phosphokinase
   Alpha-D-Ribose 1-phosphate + ATP => ADP + D-Ribose 1,5-bisphosphate + H+  (cytosol)

154. Ribose-1,5-bisphosphokinase, EC 2.7.4.23
   D-Ribose 1,5-bisphosphate + ATP => 5-Phospho-alpha-D-ribose 1-diphosphate + ADP  (cytosol)
   Genes: phnN [b4094]

155. Ribose 5-phosphate phosphatase
   H2O + Alpha-D-Ribose 5-phosphate => Phosphate + D-Ribose  (periplasm)
   Genes: aphA [b4055]

156. L-rhamnose isomerase, EC 5.3.1.14
   L-Rhamnose <=> L-Rhamnulose  (cytosol)
   Genes: rhaA [b3903]

157. Rhamnulokinase, EC 2.7.1.5
   ATP + L-Rhamnulose => ADP + L-Rhamnulose 1-phosphate + H+  (cytosol)
   Genes: rhaB [b3904]

158. L(+)-tartrate dehydratase, EC 4.2.1.32
   L-tartrate => H2O + Oxaloacetate  (cytosol)
   Genes: ttdA [b3061] and ttdB [b3062]

159. Taurine dioxygenase, EC 1.14.11.17
   2-Oxoglutarate + O2 + Taurine => Sulfite + Succinate + H+ + CO2 + Aminoacetaldehyde  (cytosol)
   Genes: tauD [b0368]

160. Alpha,alpha-trehalase (periplasm), EC 3.2.1.28
   Trehalose + H2O => 2 D-Glucose  (periplasm)
   Genes: treA [b1197]

161. UDP-N-acetyl-D-galactosamine pyrophosphohydrolase (periplasm), EC 3.6.1.45
   H2O + UDP-N-acetyl-D-galactosamine => UMP + N-Acetyl-D-galactosamine 1-phosphate + 2 H+  (periplasm)
   Genes: ushA [b0480]

162. N-acetyl-D-galactosamine 1-phosphatase (periplasm), EC 3.1.3.10
   H2O + N-Acetyl-D-galactosamine 1-phosphate => Phosphate + N-Acetyl-D-galactosamine  (periplasm)

163. UDP-N-acetyl-D-glucosamine pyrophosphohydrolase (periplasm), EC 3.6.1.45
   H2O + UDP-N-acetyl-D-glucosamine => UMP + N-Acetyl-D-glucosamine 1-phosphate + 2 H+  (periplasm)
   Genes: ushA [b0480]

164. N-acetyl-D-glucosamine 1-phosphatase (periplasm), EC 3.1.3.10
   H2O + N-Acetyl-D-glucosamine 1-phosphate => Phosphate + N-Acetyl-D-glucosamine  (periplasm)

165. UDPgalactose pyrophosphohydrolase, EC 3.6.1.45
   H2O + UDPgalactose => UMP + 2 H+ + Alpha-D-Galactose 1-phosphate  (periplasm)
   Genes: ushA [b0480]

166. D-galactose 1-phosphatase, EC 3.1.3.94
   Alpha-D-Galactose 1-phosphate + H2O => D-Galactose + Phosphate  (periplasm)
   Genes: agp [b1002]

167. UDPglucose pyrophosphohydrolase, EC 3.6.1.45, 3.6.1.8, 3.6.1.9
   H2O + UDPglucose => UMP + D-Glucose 1-phosphate + 2 H+  (periplasm)
   Genes: ushA [b0480]

168. UDP-D-glucuronate pyrophosphohydrolase (periplasm)
   H2O + UDP-D-glucuronate => D-Glucuronate 1-phosphate + UMP + 2 H+  (periplasm)
   Genes: ushA [b0480]

169. Glucuronate 1-phosphate phosphatase (periplasm)
   H2O + D-Glucuronate 1-phosphate => Phosphate + D-Glucuronate  (periplasm)

170. Uridine hydrolase, EC 3.2.2.3
   Uridine + H2O => D-Ribose + Uracil  (cytosol)
   Genes: rihB [b2162] or rihA [b0651] or rihC [b0030]

171. Xylose isomerase, EC 5.3.1.5
   D-Xylose <=> D-Xylulose  (cytosol)
   Genes: xylA [b3565]

172. Xylulokinase, EC 2.7.1.17
   D-Xylulose + ATP => D-Xylulose 5-phosphate + H+ + ADP  (cytosol)
   Genes: araB [b0063] or xylB [b3564]

173. Gamma-glutamyl-gamma aminobutyric acid dehydrogenase, EC 1.2.1.-
   H2O + NADP+ + Gamma-glutamyl-gamma-butyraldehyde <=> NADPH + Gamma-glutamyl-gamma aminobutyric acid + 2 H+  (cytosol)
   Genes: puuC [b1300]

174. Gamma-glutamyl-gamma-aminobutyric acid hydrolase, EC 3.5.1.94
   Gamma-glutamyl-gamma aminobutyric acid + H2O => L-Glutamate + 4-Aminobutanoate  (cytosol)
   Genes: puuD [b1298]

175. Gamma glutamyl putrescine synthase, EC 6.3.1.11
   ATP + L-Glutamate + Putrescine => Gamma-glutamyl-putrescine + H+ + ADP + Phosphate  (cytosol)
   Genes: puuA [b1297]

176. Gamma glutamyl putrescine oxidase
   O2 + H2O + Gamma-glutamyl-putrescine => Hydrogen peroxide + Ammonium + Gamma-glutamyl-gamma-butyraldehyde  (cytosol)
   Genes: puuB [b1301]